One subsystem of pair8_60-340GAP (csiro/PLUM), a genome-scale metabolic model of Pseudomonas aeruginosa PAO1: 7 reactions and 11 genes.
The model file names no subsystems; reactions are grouped by the subsystem or pathway that their identifiers have in BiGG, VMH, KEGG or MetaCyc, so a group may be only a fragment of its pathway.

1. alanine racemase, EC 5.1.1.1
   L-Alanine <-> D-Alanine  (cytosol)
   Genes: alr

2. D-alanine-D-alanine ligase (reversible)
   2 D-Alanine + ATP <-> ADP + D-Alanyl-D-alanine + H+ + Phosphate  (cytosol)
   Genes: ddlA and ddlB

3. D-Amino acid dehydrogenase, EC 1.4.99.1
   D-Alanine + FAD + H2O -> FADH2 + Ammonium + Pyruvate  (cytosol)
   Genes: dadA

4. L-alanine transaminase, EC 2.6.1.2
   2-Oxoglutarate + L-Alanine <-> L-Glutamate + Pyruvate  (cytosol)
   Genes: PA2828

5. L-asparaginase, EC 3.5.1.1, 3.5.1.38, 3.5.5.4
   L-Asparagine + H2O -> L-Aspartate + Ammonium  (cytosol)
   Genes: ansA or ansB

6. asparagine synthase (glutamine-hydrolysing), EC 6.3.5.4
   L-Aspartate + ATP + L-Glutamine + H2O -> AMP + L-Asparagine + L-Glutamate + H+ + Diphosphate  (cytosol)
   Genes: phzH or PA3459 or PA2084

7. L-aspartase, EC 4.3.1.1
   L-Aspartate -> Fumarate + Ammonium  (cytosol)
   Genes: aspA

Subsystem: Alanine and Aspartate Metabolism